One subsystem of AGORA2 Escherichia coli H397, a genome-scale metabolic model of Escherichia coli H397, version 2.01: 32 reactions and 40 genes.

reaction | equation | compartment | EC | gene rule | PMID
acyl-CoA dehydrogenase (Isobutiryl-CoA) | 2 isobutyryl-CoA(4-) + O2 → 2 2-Methylprop-2-enoyl-CoA + 2 H2O | cytosol | 1.3.8.1 | ESPG_RS17430 | -
(2S)-alpha-Leucine 2,3-aminomutase | L-leucine ⇌ (3R)-beta-Leucine | cytosol | - | WP_001298341.1 or ESPG_RS22870 | -
dihydroxy-acid dehydratase (2,3-dihydroxy-3-methylbutanoate) | (R)-2,3-Dihydroxy-3-methylbutanoate → 3-methyl-2-oxobutanoate + H2O | cytosol | 4.2.1.9 | 656398.3.2874.peg or 656398.3.4884.peg | -
3-methyl-2-oxobutanoate synthase | 3-Carboxy-3-hydroxy-4-methylpentanoate + CoA + H+ ⇌ 3-methyl-2-oxobutanoate + Acetyl-CoA + H2O | cytosol | 2.3.3.13, 4.1.3.12 | 656398.3.2689.peg | -
Valine Transaminase | 2-Oxoglutarate + L-valine ⇌ 3-methyl-2-oxobutanoate + L-glutamate | cytosol | 2.6.1.42, 2.6.1.6 | 656398.3.4883_18.peg | -
Valine-pyruvate aminotransferase, reversible | Pyruvate + L-valine ⇌ 3-methyl-2-oxobutanoate + L-alanine | cytosol | 2.6.1.66 | 656398.3.4421.peg | -
Isoleucine Transaminase | 2-Oxoglutarate + L-isoleucine ⇌ 3-methyl-2-oxopentanoate + L-glutamate | cytosol | 2.6.1.42 | 656398.3.4883_18.peg | -
2-oxoisovalerate dehydrogenase (acylating; 3-methyl-2-oxopentanoate) | 3-methyl-2-oxopentanoate + CoA + NAD+ → 2-methylbutanoyl-CoA(4-) + CO2 + NADH | cytosol | 1.2.1.25 | - | -
(S)-2-methylbutanoyl-CoA:oxygen 2,3-oxidoreductase | 2 2-methylbutanoyl-CoA(4-) + O2 → 2 2-methylcrotonoyl-CoA(4-) + 2 H2O | cytosol | 1.3.8.1 | ESPG_RS17430 | -
Leucine Transaminase | 2-Oxoglutarate + L-leucine ⇌ 4-methyl-2-oxopentanoate + L-glutamate | cytosol | 2.6.1.42, 2.6.1.6, 2.6.1.67 | 656398.3.4883_18.peg | -
2-oxoisovalerate dehydrogenase (acylating; 4-methyl-2-oxopentaoate) | 4-methyl-2-oxopentanoate + CoA + NAD+ ⇌ CO2 + Isovaleryl-CoA + NADH | cytosol | 1.2.1.25 | - | -
3 hydroxyisobutyrate dehydrogenase | 3-hydroxy-2-methylpropanoate + NAD+ → 2-methyl-3-oxopropanoate + H+ + NADH | cytosol | 1.1.1.31 | ESPG_RS23220 or ESPG_RS00980 | -
(2R,3S)-3-methylmalate:NAD+ oxidoreductase | D-erythro-3-Methylmalate + NAD+ → 2-Oxobutanoate + CO2 + NADH | cytosol | - | 656398.3.2690.peg | -
(S)-2-Aceto-2-hydroxybutanoate pyruvate-lyase (carboxylating) | 2-Oxobutanoate + Hydroxy ethyl Thiamin diphosphate ⇌ (S)-2-Aceto-2-hydroxybutanoate + Thiamine diphosphate | cytosol | 2.2.1.6 | 656398.3.2686_7.peg or 656398.3.2687_6.peg or 656398.3.4547_7.peg or 656398.3.4548_6.peg or 656398.3.4881_6.peg or 656398.3.4882_7.peg | -
(S)-2-Aceto-2-hydroxybutanoate isomerase | (S)-2-Aceto-2-hydroxybutanoate ⇌ (R)-3-Hydroxy-3-methyl-2-oxopentanoate | cytosol | 1.1.1.86, 5.4.99.3 | (ESPG_RS01430 or WP_001296589.1) or (WP_001296589.1 or ESPG_RS01430) | -
(R)-2,3-Dihydroxy-3-methylpentanoate:NADP+ oxidoreductase | (R)-2,3-Dihydroxy-3-methylpentanoate + NADP+ ⇌ (R)-3-Hydroxy-3-methyl-2-oxopentanoate + H+ + NADPH | cytosol | 1.1.1.86 | (WP_001296589.1 or ESPG_RS01430) or (WP_001296589.1 or ESPG_RS01430) | -
ketol-acid reductoisomerase (2-Acetolactate) | (S)-2-Aceto-2-hydroxybutanoate + H+ + NADPH ⇌ (R)-2,3-Dihydroxy-3-methylpentanoate + NADP+ | cytosol | 1.1.1.86 | 656398.3.4887.peg | -
Dihydroxy-acid dehydratase (2,3-dihydroxy-3-methylpentanoate) | (R)-2,3-Dihydroxy-3-methylpentanoate → 3-methyl-2-oxopentanoate + H2O | cytosol | 4.2.1.9 | 656398.3.2874.peg or 656398.3.4884.peg | -
pyruvatethiamin diphosphate acetaldehydetransferase | H+ + Pyruvate + Thiamine diphosphate → CO2 + Hydroxy ethyl Thiamin diphosphate | cytosol | 2.2.1.6 | ((ESPG_RS03020 or WP_001252744.1 or ESPG_RS01455 or ESPG_RS11795 or ESPG_RS0125895) and (ESPG_RS01460 or ESPG_RS03015 or ESPG_RS11790)) or ESPG_RS11975 or (WP_000751617.1 or WP_000168473.1 or WP_001387298.1) | -
2-Acetolactate pyruvate-lyase (carboxylating) | (S)-2-Acetolactate + Thiamine diphosphate ⇌ Hydroxy ethyl Thiamin diphosphate + Pyruvate | cytosol | 2.2.1.6 | 656398.3.2686_7.peg or 656398.3.2687_6.peg or 656398.3.4547_7.peg or 656398.3.4548_6.peg or 656398.3.4881_6.peg or 656398.3.4882_7.peg | -
acetolactate synthase | H+ + 2 Pyruvate → (S)-2-Acetolactate + CO2 | cytosol | 2.2.1.6 | WP_000751617.1 or WP_001387298.1 or WP_000168473.1 | -
(S)-2-Acetolactate isomerase | (S)-2-Acetolactate ⇌ 2-Oxo-3-hydroxyisovalerate | cytosol | 5.4.99.3, 1.1.1.86 | 656398.3.4887.peg | -
ketol-acid reductoisomerase (2,3-dihydroxy-3-methylbutanoate) | (R)-2,3-Dihydroxy-3-methylbutanoate + NADP+ ⇌ 2-Oxo-3-hydroxyisovalerate + H+ + NADPH | cytosol | 1.1.1.86 | 656398.3.4887.peg | -
ketol-acid reductoisomerase (2,3-dihydroxy-3-methylbutanoate) | (R)-2,3-Dihydroxy-3-methylbutanoate + NADP+ ⇌ (S)-2-Acetolactate + H+ + NADPH | cytosol | 1.1.1.86 | 656398.3.4887.peg | -
Lipoamide synthase | S-Acetyldihydrolipoamide + Thiamine diphosphate → Hydroxy ethyl Thiamin diphosphate + lipoamide | cytosol | 1.2.4.1 | ESPG_RS11975 | -
3-isopropylmalate dehydrogenase (EC 1.1.1.85) | 3-Carboxy-2-hydroxy-4-methylpentanoate + NAD+ ⇌ 3-Carboxy-4-methyl-2-oxopentanoate + H+ + NADH | cytosol | 1.1.1.85 | 656398.3.2690.peg | -
2-Oxo-4-methyl-3-carboxypentanoate decarboxylation | 3-Carboxy-4-methyl-2-oxopentanoate + H+ → 4-methyl-2-oxopentanoate + CO2 | cytosol | 1.1.1.85 | - | -
3-isopropylmalate dehydratase | 3-Carboxy-2-hydroxy-4-methylpentanoate ⇌ 2-Isopropylmaleate + H2O | cytosol | 4.2.1.33 | 656398.3.2691_15.peg or 656398.3.2692_16.peg | -
2-isopropylmalate hydratase | 2-Isopropylmaleate + H2O ⇌ 3-Carboxy-3-hydroxy-4-methylpentanoate | cytosol | 4.2.1.33 | 656398.3.2691_15.peg or 656398.3.2692_16.peg | -
2-Methylacetyl-CoA thiolase | 2-methylacetoacetyl-CoA(4-) + CoA → Acetyl-CoA + Propanoyl-CoA | cytosol | 2.3.1.16 | ESPG_RS23225 or WP_000531977.1 or WP_000438747.1 or ESPG_RS00985 | -
(2R,3S)-2-methylmalyl-CoA hydro-lyase (2-methylfumaryl-CoA-forming) | L-erythro-3-Methylmalyl-CoA ⇌ H2O + H+ + Mesaconyl-CoA | cytosol | - | WP_001059070.1 or ESPG_RS23220 or ESPG_RS00980 | -
methylmalonate-semialdehyde dehydrogenase (propanol) | CoA + NAD+ + Propanal → H+ + NADH + Propanoyl-CoA | cytosol | 1.2.1.27 | ESPG_RS09725 | -

Genes: WP_001296589.1, ESPG_RS01430, 656398.3.2689.peg, 656398.3.2686_7.peg, 656398.3.2687_6.peg, 656398.3.4547_7.peg, 656398.3.4548_6.peg, 656398.3.4881_6.peg, 656398.3.4882_7.peg, WP_000751617.1, WP_001387298.1, WP_000168473.1, ESPG_RS03020, WP_001252744.1, ESPG_RS01455, ESPG_RS11795, ESPG_RS0125895, ESPG_RS01460, ESPG_RS03015, ESPG_RS11790, ESPG_RS11975, ESPG_RS17430, 656398.3.4887.peg, WP_001298341.1, ESPG_RS22870, 656398.3.2874.peg, 656398.3.4884.peg, ESPG_RS23220, ESPG_RS00980, 656398.3.4883_18.peg, 656398.3.2690.peg, 656398.3.2691_15.peg, 656398.3.2692_16.peg, ESPG_RS23225, WP_000531977.1, WP_000438747.1, ESPG_RS00985, WP_001059070.1, ESPG_RS09725, 656398.3.4421.peg

Subsystem: Valine, leucine, and isoleucine metabolism